AGORA 1.03 Acinetobacter pittii ANC 4052: genome-scale metabolic model of Acinetobacter pittii ANC 4052
AGORA reconstructs the metabolism of human gut microbes semi-automatically (Magnusdottir et al. 2017, PMID 27893703).

The model has 1582 reactions, 1300 metabolites and 1016 genes. Metabolites by compartment: cytosol 1137, extracellular space 163.

Subsystems (reactions, genes):
- Transport, extracellular: 191, 122
- Glycerophospholipid metabolism: 184, 24
- Fatty acid synthesis: 172, 43
- Exchange/demand reaction: 171, 105
- Nucleotide interconversion: 66, 41
- Valine, leucine, and isoleucine metabolism: 36, 49
- Cell wall biosynthesis: 34, 20
- Folate metabolism: 31, 23
- Arginine and proline metabolism: 30, 42
- Lipopolysaccharide biosynthesis: 30, 13
- Glycolysis/gluconeogenesis: 27, 36
- Citric acid cycle: 26, 27
- Methionine and cysteine metabolism: 25, 26
- NAD metabolism: 23, 19
- Glycine, serine, alanine, and threonine metabolism: 21, 32
- Ubiquinone and other terpenoid-quinone biosynthesis: 18, 18
- Pyruvate metabolism: 18, 24
- Peptide metabolism: 18, 6
- Histidine metabolism: 18, 23
- Reactions with no subsystem: 18, 35
- Phenylalanine metabolism: 17, 28
- Pentose phosphate pathway: 17, 16
- Biotin metabolism: 16, 11
- Purine catabolism: 15, 14
- Vitamin B2 metabolism: 15, 18
- Propanoate metabolism: 14, 21
- Vitamin B6 metabolism: 14, 12
- Butanoate metabolism: 13, 29
- Tryptophan metabolism: 13, 17
- Lysine metabolism: 12, 10
- Vitamin B12 metabolism: 12, 9
- Purine synthesis: 12, 12
- Pyrimidine synthesis: 12, 19
- Glyoxylate and dicarboxylate metabolism: 12, 18
- Benzoate degradation: 11, 17
- CoA synthesis: 11, 10
- Aminosugar metabolism: 11, 12
- Thiamine metabolism: 11, 9
- Terpenoid backbone biosynthesis: 11, 7
- Pyrimidine catabolism: 11, 8
- Tyrosine metabolism: 10, 12
- Glutamate metabolism: 10, 12
- Fatty acid oxidation: 10, 12
- Alanine and aspartate metabolism: 10, 21
- Sulfur metabolism: 9, 16
- Heme synthesis: 9, 9
- Pentose and glucuronate interconversions: 8, 11
- Glutathione metabolism: 7, 11
- Urea cycle: 7, 8
- Nitrogen metabolism: 7, 5
- beta-Alanine metabolism: 6, 11
- Fructose and mannose metabolism: 6, 7
- Unassigned: 6, 10
- Ascorbate and aldarate metabolism: 5, 4
- Naphthalene degradation: 4, 4
- Others: 4, 11
- Vitamin A metabolism: 3, 7
- Oxidative phosphorylation: 3, 5
- Galactose metabolism: 3, 4
- Tetrahydrobiopterin metabolism: 3, 3
- Cholesterol metabolism: 3, 3
- Nucleotide salvage pathway: 3, 2
- Miscellaneous: 3, 6
- Starch and sucrose metabolism: 3, 3
- Inositol phosphate metabolism: 3, 1
- ROS detoxification: 3, 8
- Polycyclic aromatic hydrocarbon degradation: 2, 2
- Aminobenzoate degradation: 2, 3
- Methane metabolism: 2, 1
- Nucleotide sugar metabolism: 2, 1
- tRNA Charging: 2, 2
- Bile acid synthesis: 2, 7
- Phosphonate and phosphinate metabolism: 1, 1
- Biosynthesis of siderophore group nonribosomal peptides: 1, 1
- Aminophosphonate metabolism: 1, 1
- CoA catabolism: 1, 1
- Selenoamino acid metabolism: 1, 1

Biomass reaction biomass260: 0.0030965 10-Formyltetrahydrofolate + 0.0030965 2-Demethylmenaquinone 8 + 0.0030965 5-Methyltetrahydrofolate + 0.0030965 acyl carrier protein + 0.025011 Peptidoglycan polymer (n subunits) + 0.0030965 Adenosylcobalamin + 0.42793 L-alanine + 0.0030965 S-Adenosyl-L-methionine + 0.2467 L-argininium(1+) + 0.20083 L-asparagine + 0.20083 L-aspartate(1-) + 40.1102 ATP + 0.0030965 calcium(2+) + 0.0030965 Chloride + 0.010648 cardiolipin (tetraoctadecanoyl, n-C18:0) + 0.010648 cardiolipin (14-methyl-hexadecanoyl, anteiso-C17) + 0.010648 cardiolipin (15-methyl-hexadecanoyl, iso-C17) + 0.0030965 Coenzyme A + 0.0030965 Co2+ + 0.025011 core oligosaccharide lipid A + 0.084104 CTP + 0.0030965 Cu2+ + 0.076146 L-cysteine + 0.019597 dATP + 0.012448 dCTP + 0.012448 dGTP + DNA replication + 0.019597 dTTP + 0.0030965 Flavin adenine dinucleotide oxidized + 0.0030965 Fe2+ + 0.0030965 Fe3+ + 0.21909 L-glutamine + 0.21909 L-glutamate(1-) + 0.50987 Glycine + 0.0030965 Reduced glutathione + 0.13541 GTP + 35.5403 Water + 0.079264 L-histidine + 0.2418 L-isoleucine + 0.0030965 potassium + 0.37539 L-leucine + 0.28544 L-lysinium(1+) + 0.1278 L-methionine + 0.0030965 magnesium + 0.0030965 Mn2+ + 0.0030965 Menaquinone 8 + 0.0030965 Nicotinamide adenine dinucleotide + 0.0030965 Nicotinamide adenine dinucleotide phosphate + 0.010648 phosphatidylethanolamine (dioctadecanoyl, n-C18:0) + 0.010648 Phosphatidylethanolamine (14-methyl-hexadecanoyl, anteiso-C17) + 0.010648 Phosphatidylethanolamine (15-methyl-hexadecanoyl, iso-C17) + 0.010648 Phosphatidylglycerol (dioctadecanoyl, n-C18:0) + 0.010648 Phosphatidylglycerol (14-methyl-hexadecanoyl, anteiso-C17) + 0.010648 Phosphatidylglycerol (15-methyl-hexadecanoyl, iso-C17) + 0.15452 L-phenylalanine + 0.0030965 Protoheme + 0.18435 L-proline + Protein biosynthesis + 0.0030965 Putrescine + 0.0030965 Pyridoxal 5-phosphate + 0.0030965 Ubiquinone-8 + 0.0030965 Riboflavin + RNA transcription + 0.17946 L-serine + 0.0030965 Siroheme + 0.0030965 sulfate + 0.0030965 Spermidine + 0.0030965 5,6,7,8-Tetrahydrofolate + 0.0030965 Thiamine diphosphate + 0.21107 L-threonine + 0.047202 L-tryptophan + 0.12068 L-tyrosine + 0.025011 Undecaprenyl diphosphate + 0.090832 UTP + 0.35223 L-valine + 0.0030965 Zinc => 0.025011 Peptidoglycan polymer (n-1 subunits) + 40 ADP + 0.0030965 apoprotein + Produced biomass + 0.0030965 Cobinamide + 0.0030965 5,6-Dimethylbenzimidazole + 40 proton + 39.9969 hydrogenphosphate + 0.48461 Diphosphate